GDP-mannose biosynthesis in an organism or community that the file does not name
Subsystem of filtered-Reactions.tbl (DriesClose/Validation-PaRMMoSaHN), a genome-scale metabolic model of an organism or community that the file does not name. It holds 5 reactions and 2 genes.

1. D-glucose-6-phosphate aldose-ketose-isomerase, EC 5.3.1.9
   D-glucose-6-phosphate <=> D-fructose-6-phosphate  (cytosol)
   Genes: BPNJPA_03435

2. beta-D-Glucose 6-phosphate ketol-isomerase, EC 5.3.1.9
   beta-D-Glucose 6-phosphate <=> D-fructose-6-phosphate  (cytosol)
   Genes: BPNJPA_03435

3. D-Mannose 6-phosphate 1,6-phosphomutase, EC 5.4.2.8, 2.7.5.7
   D-mannose-6-phosphate <=> D-Mannose1-phosphate  (cytosol)
   Genes: BPNJPA_02975

4. alpha-D-Glucose 6-phosphate ketol-isomerase, EC 5.3.1.9
   D-glucose-6-phosphate <=> beta-D-Glucose 6-phosphate  (cytosol)
   Genes: BPNJPA_03435

5. alpha-D-Glucose 6-phosphate ketol-isomerase, EC 5.3.1.9
   6-O-phosphonato-alpha-D-glucopyranose <=> 6-O-phosphonato-beta-D-fructofuranose  (cytosol)
   Genes: BPNJPA_03435